One subsystem of Path2Models BMID000000140673, a genome-scale metabolic model of Clostridium botulinum (strain Eklund 17B / Type B): 1 reaction and 1 gene.
The model assigns no subsystems; reactions are grouped by the KEGG pathway of their KEGG reaction, so a group may be only a fragment of its pathway. Arrows are two-way because the pipeline did not curate directions.

1. retinyl-palmitate palmitohydrolase, EC 3.1.1.-, 3.1.1.1, 3.1.1.13, 3.1.1.21, 3.1.1.3, 3.1.1.64
   H2O + all-trans-retinyl palmitate ⇌ H(+) + palmitate + all-trans-retinol  (intracellular)
   Genes: MetaCyc_GJ4H_1750_MONOMER

Subsystem: Retinol metabolism